A KEGG organism pathway
Organism: Pseudomonas aeruginosa NCGM 1900 (Prokaryotes > Bacteria > other Gammaproteobacteria > Pseudomonas)
Projected from a reference pathway through KEGG orthologs, so not all of it need apply to this organism.

## Reactions
1D-myo-Inositol 3-phosphate => myo-Inositol. 1D-myo-Inositol 3-phosphate + H2O <=> myo-Inositol + Orthophosphate (R01187, EC 3.1.3.25). Catalysed by myo-inositol-1(or 4)-monophosphatase: suhB (NCGM1900_1159).
1-Phosphatidyl-D-myo-inositol => Inositol 1-phosphate. 1-Phosphatidyl-D-myo-inositol + H2O <=> Inositol 1-phosphate + 1,2-Diacyl-sn-glycerol (R03332, EC 3.1.4.3). Catalysed by phospholipase C: plcH (NCGM1900_1882), plcN (NCGM1900_2957).
Inositol 1-phosphate => myo-Inositol. Inositol 1-phosphate + H2O <=> myo-Inositol + Orthophosphate (R01185, EC 3.1.3.25). Catalysed by myo-inositol-1(or 4)-monophosphatase: suhB.
3-Oxopropanoate => Acetyl-CoA. 3-Oxopropanoate + CoA + NAD+ <=> Acetyl-CoA + CO2 + NADH + H+ (R00705, EC 1.2.1.18, 1.2.1.27). Catalysed by malonate-semialdehyde dehydrogenase (acetylating) / methylmalonate-semialdehyde dehydrogenase: mmsA (NCGM1900_0121), NCGM1900_2032, mmsA (NCGM1900_2712).
3-Oxopropanoate => Acetyl-CoA. 3-Oxopropanoate + CoA + NADP+ <=> Acetyl-CoA + CO2 + NADPH + H+ (R00706, EC 1.2.1.18). Catalysed by malonate-semialdehyde dehydrogenase (acetylating) / methylmalonate-semialdehyde dehydrogenase: mmsA, NCGM1900_2032.
Glycerone phosphate => D-Glyceraldehyde 3-phosphate. D-Glyceraldehyde 3-phosphate <=> Glycerone phosphate (R01015, EC 5.3.1.1). Catalysed by triosephosphate isomerase (TIM): tpiA (NCGM1900_5481).
myo-Inositol 4-phosphate => myo-Inositol. myo-Inositol 4-phosphate + H2O <=> myo-Inositol + Orthophosphate (R01186, EC 3.1.3.25). Catalysed by myo-inositol-1(or 4)-monophosphatase: suhB.

The pathway described above: Inositol phosphate metabolism - Pseudomonas aeruginosa NCGM 1900
KEGG pathway paeb00562
Class: Metabolism > Carbohydrate metabolism
